A KEGG organism pathway
Organism: Microvirga sp. 17 mud 1-3 (Prokaryotes > Bacteria > Alphaproteobacteria > Microvirga) (part 3 of 8)
Derived from the reference map by orthology, which does not show that the pathway is active here.

Reaction sequence 43:
2. UDP-N-acetyl-D-mannosamine <=> UDP-N-acetyl-D-mannosaminouronate. UDP-N-acetyl-D-mannosamine + 2 NAD+ + H2O <=> UDP-N-acetyl-D-mannosaminouronate + 2 NADH + 2 H+ (R03317, EC 1.1.1.336). Catalysed by UDP-N-acetyl-D-mannosaminuronic acid dehydrogenase: C4E04_02330.

Reaction sequence 44:
1. UDP-glucose <=> UDP-alpha-D-galactose (R00291, EC 5.1.3.2). Catalysed by UDP-glucose 4-epimerase: galE (C4E04_06170).
2. UDP-alpha-D-galactose <=> UDP-alpha-D-galactofuranose (R00505, EC 5.4.99.9). Catalysed by UDP-galactopyranose mutase: glf (C4E04_02530).

Reaction sequence 45 (genes listed for only part of it):
1. Palmitoyl-CoA <=> trans-Hexadec-2-enoyl-CoA. Palmitoyl-CoA + FAD <=> trans-Hexadec-2-enoyl-CoA + FADH2 (R01279, EC 1.3.99.-). Catalysed by acyl-CoA dehydrogenase: fadE (C4E04_16765).
2. trans-Hexadec-2-enoyl-CoA <=> (S)-3-Hydroxyhexadecanoyl-CoA. (S)-3-Hydroxyhexadecanoyl-CoA <=> trans-Hexadec-2-enoyl-CoA + H2O (R04738, EC 4.2.1.17). Catalysed by enoyl-CoA hydratase: C4E04_01540, C4E04_10960; 3-hydroxyacyl-CoA dehydrogenase / enoyl-CoA hydratase / 3-hydroxybutyryl-CoA epimerase: C4E04_16595.
3. (S)-3-Hydroxyhexadecanoyl-CoA <=> 3-Oxopalmitoyl-CoA. (S)-3-Hydroxyhexadecanoyl-CoA + NAD+ <=> 3-Oxopalmitoyl-CoA + NADH + H+ (R04737, EC 1.1.1.35). Catalysed by 3-hydroxyacyl-CoA dehydrogenase / enoyl-CoA hydratase / 3-hydroxybutyryl-CoA epimerase: C4E04_16595.
4. 3-Oxopalmitoyl-CoA <=> Tetradecanoyl-CoA + Acetyl-CoA. Reaction R03991. No gene is listed for this step.
5. Tetradecanoyl-CoA <=> trans-Tetradec-2-enoyl-CoA. Tetradecanoyl-CoA + FAD <=> trans-Tetradec-2-enoyl-CoA + FADH2 (R03990, EC 1.3.99.-). Catalysed by acyl-CoA dehydrogenase: fadE.
6. trans-Tetradec-2-enoyl-CoA <=> (S)-3-Hydroxytetradecanoyl-CoA. (S)-3-Hydroxytetradecanoyl-CoA <=> trans-Tetradec-2-enoyl-CoA + H2O (R04740, EC 4.2.1.17). Catalysed by enoyl-CoA hydratase: C4E04_01540, C4E04_10960; 3-hydroxyacyl-CoA dehydrogenase / enoyl-CoA hydratase / 3-hydroxybutyryl-CoA epimerase: C4E04_16595.
7. (S)-3-Hydroxytetradecanoyl-CoA <=> 3-Oxotetradecanoyl-CoA. (S)-3-Hydroxytetradecanoyl-CoA + NAD+ <=> 3-Oxotetradecanoyl-CoA + NADH (R04739, EC 1.1.1.35). Catalysed by 3-hydroxyacyl-CoA dehydrogenase / enoyl-CoA hydratase / 3-hydroxybutyryl-CoA epimerase: C4E04_16595.
8. 3-Oxotetradecanoyl-CoA <=> Lauroyl-CoA + Acetyl-CoA. Reaction R03858. No gene is listed for this step.
9. Lauroyl-CoA <=> 2-trans-Dodecenoyl-CoA. Lauroyl-CoA + FAD <=> 2-trans-Dodecenoyl-CoA + FADH2 (R03857, EC 1.3.99.-). Catalysed by acyl-CoA dehydrogenase: fadE.
10. 2-trans-Dodecenoyl-CoA <=> (S)-3-Hydroxydodecanoyl-CoA. (S)-3-Hydroxydodecanoyl-CoA <=> 2-trans-Dodecenoyl-CoA + H2O (R04170, EC 4.2.1.17). Catalysed by enoyl-CoA hydratase: C4E04_01540, C4E04_10960; 3-hydroxyacyl-CoA dehydrogenase / enoyl-CoA hydratase / 3-hydroxybutyryl-CoA epimerase: C4E04_16595.
11. (S)-3-Hydroxydodecanoyl-CoA <=> 3-Oxododecanoyl-CoA. (S)-3-Hydroxydodecanoyl-CoA + NAD+ <=> 3-Oxododecanoyl-CoA + NADH + H+ (R04741, EC 1.1.1.35). Catalysed by 3-hydroxyacyl-CoA dehydrogenase / enoyl-CoA hydratase / 3-hydroxybutyryl-CoA epimerase: C4E04_16595.
12. 3-Oxododecanoyl-CoA <=> Decanoyl-CoA + Acetyl-CoA. Reaction R04742. No gene is listed for this step.
13. Decanoyl-CoA <=> trans-Dec-2-enoyl-CoA. Decanoyl-CoA + FAD <=> trans-Dec-2-enoyl-CoA + FADH2 (R04754, EC 1.3.99.-). Catalysed by acyl-CoA dehydrogenase: fadE.
14. trans-Dec-2-enoyl-CoA <=> (S)-Hydroxydecanoyl-CoA. (S)-Hydroxydecanoyl-CoA <=> trans-Dec-2-enoyl-CoA + H2O (R04744, EC 4.2.1.17). Catalysed by enoyl-CoA hydratase: C4E04_01540, C4E04_10960; 3-hydroxyacyl-CoA dehydrogenase / enoyl-CoA hydratase / 3-hydroxybutyryl-CoA epimerase: C4E04_16595.
15. (S)-Hydroxydecanoyl-CoA <=> 3-Oxodecanoyl-CoA. Reaction R04743. No gene is listed for this step.
16. 3-Oxodecanoyl-CoA <=> Octanoyl-CoA + Acetyl-CoA. Reaction R03778. No gene is listed for this step.
17. Octanoyl-CoA <=> trans-Oct-2-enoyl-CoA. Octanoyl-CoA + FAD <=> trans-Oct-2-enoyl-CoA + FADH2 (R03777, EC 1.3.99.-). Catalysed by acyl-CoA dehydrogenase: fadE.
18. trans-Oct-2-enoyl-CoA <=> (S)-3-Hydroxyoctanoyl-CoA. (S)-3-Hydroxyoctanoyl-CoA <=> trans-Oct-2-enoyl-CoA + H2O (R04746, EC 4.2.1.17). Catalysed by enoyl-CoA hydratase: C4E04_01540, C4E04_10960; 3-hydroxyacyl-CoA dehydrogenase / enoyl-CoA hydratase / 3-hydroxybutyryl-CoA epimerase: C4E04_16595.
19. (S)-3-Hydroxyoctanoyl-CoA <=> 3-Oxooctanoyl-CoA. (S)-3-Hydroxyoctanoyl-CoA + NAD+ <=> 3-Oxooctanoyl-CoA + NADH + H+ (R04745, EC 1.1.1.35). Catalysed by 3-hydroxyacyl-CoA dehydrogenase / enoyl-CoA hydratase / 3-hydroxybutyryl-CoA epimerase: C4E04_16595.
20. 3-Oxooctanoyl-CoA <=> Hexanoyl-CoA + Acetyl-CoA. Reaction R04747. No gene is listed for this step.
21. Hexanoyl-CoA <=> trans-Hex-2-enoyl-CoA. Hexanoyl-CoA + FAD <=> trans-Hex-2-enoyl-CoA + FADH2 (R04751, EC 1.3.99.-). Catalysed by acyl-CoA dehydrogenase: fadE.
22. trans-Hex-2-enoyl-CoA <=> (S)-Hydroxyhexanoyl-CoA. (S)-Hydroxyhexanoyl-CoA <=> trans-Hex-2-enoyl-CoA + H2O (R04749, EC 4.2.1.17). Catalysed by enoyl-CoA hydratase: C4E04_01540, C4E04_10960; 3-hydroxyacyl-CoA dehydrogenase / enoyl-CoA hydratase / 3-hydroxybutyryl-CoA epimerase: C4E04_16595.
23. (S)-Hydroxyhexanoyl-CoA <=> 3-Oxohexanoyl-CoA. (S)-Hydroxyhexanoyl-CoA + NAD+ <=> 3-Oxohexanoyl-CoA + NADH + H+ (R04748, EC 1.1.1.35). Catalysed by 3-hydroxyacyl-CoA dehydrogenase / enoyl-CoA hydratase / 3-hydroxybutyryl-CoA epimerase: C4E04_16595.
24. 3-Oxohexanoyl-CoA <=> Butanoyl-CoA + Acetyl-CoA. Acetyl-CoA + Butanoyl-CoA <=> CoA + 3-Oxohexanoyl-CoA (R01177, EC 2.3.1.9). Catalysed by acetyl-CoA C-acetyltransferase: C4E04_02210, C4E04_02895, C4E04_16600.
25. Butanoyl-CoA <=> Crotonoyl-CoA. Butanoyl-CoA + FAD <=> FADH2 + Crotonoyl-CoA (R01175, EC 1.3.99.-). Catalysed by acyl-CoA dehydrogenase: fadE.
26. Crotonoyl-CoA <=> (S)-3-Hydroxybutanoyl-CoA. (S)-3-Hydroxybutanoyl-CoA <=> Crotonoyl-CoA + H2O (R03026, EC 4.2.1.150, 4.2.1.17). Catalysed by enoyl-CoA hydratase: C4E04_01540, C4E04_10960; short-chain-enoyl-CoA hydratase: C4E04_12725; 3-hydroxyacyl-CoA dehydrogenase / enoyl-CoA hydratase / 3-hydroxybutyryl-CoA epimerase: C4E04_16595.
27. (S)-3-Hydroxybutanoyl-CoA <=> Acetoacetyl-CoA. (S)-3-Hydroxybutanoyl-CoA + NAD+ <=> Acetoacetyl-CoA + NADH + H+ (R01975, EC 1.1.1.35). Catalysed by 3-hydroxyacyl-CoA dehydrogenase / enoyl-CoA hydratase / 3-hydroxybutyryl-CoA epimerase: C4E04_16595.
28. Acetoacetyl-CoA <=> Acetyl-CoA. 2 Acetyl-CoA <=> CoA + Acetoacetyl-CoA (R00238, EC 2.3.1.9). Catalysed by acetyl-CoA C-acetyltransferase: C4E04_02210, C4E04_02895, C4E04_16600.

Reaction sequence 46 (genes listed for only part of it):
1. CO2 + D-Ribulose 1,5-bisphosphate <=> 3-Phospho-D-glycerate. Reaction R00024. No gene is listed for this step.
2. 3-Phospho-D-glycerate <=> 3-Phospho-D-glyceroyl phosphate. Reaction R01512 (pgk), as in step 7 of reaction sequence 5.
3. 3-Phospho-D-glyceroyl phosphate <=> D-Glyceraldehyde 3-phosphate. Reaction R01061 (gap), as in step 6 of reaction sequence 5.
4. D-Glyceraldehyde 3-phosphate <=> Glycerone phosphate. Reaction R01015 (C4E04_09930), as in step 5 of reaction sequence 5.
5. D-Glyceraldehyde 3-phosphate + Glycerone phosphate <=> D-Fructose 1,6-bisphosphate. Reaction R01068 (C4E04_17240), as in step 4 of reaction sequence 5.
6. D-Fructose 1,6-bisphosphate <=> D-Fructose 6-phosphate. Reaction R00762 (glpX), as in step 8 of reaction sequence 8.
7. D-Fructose 6-phosphate + D-Glyceraldehyde 3-phosphate <=> D-Erythrose 4-phosphate + D-Xylulose 5-phosphate. Reaction R01067 (C4E04_13710, C4E04_13715, tkt), as in step 1 of reaction sequence 18.
8. D-Erythrose 4-phosphate + Glycerone phosphate <=> Sedoheptulose 1,7-bisphosphate. Sedoheptulose 1,7-bisphosphate <=> Glycerone phosphate + D-Erythrose 4-phosphate (R01829, EC 4.1.2.13). Catalysed by fructose-bisphosphate aldolase, class II: C4E04_17240.
9. From the product of step 7: D-Erythrose 4-phosphate + D-Fructose 6-phosphate <=> Sedoheptulose 7-phosphate + D-Glyceraldehyde 3-phosphate. Reaction R08575 (tal), as in step 2 of reaction sequence 18.
10. From the product of step 8: Sedoheptulose 1,7-bisphosphate <=> Sedoheptulose 7-phosphate. Sedoheptulose 1,7-bisphosphate + H2O <=> Sedoheptulose 7-phosphate + Orthophosphate (R01845, EC 3.1.3.11, 3.1.3.37). Catalysed by fructose-1,6-bisphosphatase II / sedoheptulose-1,7-bisphosphatase: glpX.
11. Sedoheptulose 7-phosphate + D-Glyceraldehyde 3-phosphate <=> D-Ribose 5-phosphate + D-Xylulose 5-phosphate. Reaction R01641 (C4E04_13710, C4E04_13715, tkt), as in step 3 of reaction sequence 18.
12. D-Ribose 5-phosphate <=> D-Ribulose 5-phosphate. Reaction R01056 (C4E04_05525, rpiB), as in step 5 of reaction sequence 18.
13. From the product of step 11: D-Xylulose 5-phosphate <=> D-Ribulose 5-phosphate. Reaction R01529 (C4E04_10765), as in step 4 of reaction sequence 18.
14. D-Ribulose 5-phosphate <=> D-Ribulose 1,5-bisphosphate. Reaction R01523. No gene is listed for this step.

Reaction sequence 47 (genes listed for only part of it):
1. L-Glutamate <=> L-Glutamyl-tRNA(Glu). tRNA(Glu) + L-Glutamate + ATP <=> L-Glutamyl-tRNA(Glu) + Diphosphate + AMP (R05578, EC 6.1.1.17). Catalysed by glutamyl-tRNA synthetase: C4E04_09880, C4E04_13220.
2. L-Glutamyl-tRNA(Glu) <=> (S)-4-Amino-5-oxopentanoate. Reaction R04109. No gene is listed for this step.
3. (S)-4-Amino-5-oxopentanoate <=> 5-Aminolevulinate. 5-Aminolevulinate <=> (S)-4-Amino-5-oxopentanoate (R02272, EC 5.4.3.8). Catalysed by glutamate-1-semialdehyde 2,1-aminomutase: C4E04_11305.
4. 5-Aminolevulinate <=> Porphobilinogen. 2 5-Aminolevulinate <=> Porphobilinogen + 2 H2O (R00036, EC 4.2.1.24). Catalysed by porphobilinogen synthase: C4E04_09615.
5. Porphobilinogen <=> Hydroxymethylbilane. 4 Porphobilinogen + H2O <=> Hydroxymethylbilane + 4 Ammonia (R00084, EC 2.5.1.61). Catalysed by hydroxymethylbilane synthase: C4E04_01780.
6. Hydroxymethylbilane <=> Uroporphyrinogen III. Hydroxymethylbilane <=> Uroporphyrinogen III + H2O (R03165, EC 4.2.1.75). Catalysed by uroporphyrinogen-III synthase: C4E04_00810, C4E04_01785.
7. Uroporphyrinogen III <=> Coproporphyrinogen III. Uroporphyrinogen III <=> Coproporphyrinogen III + 4 CO2 (R03197, EC 4.1.1.37). Catalysed by uroporphyrinogen decarboxylase: C4E04_20505.
8. Coproporphyrinogen III <=> Protoporphyrinogen IX. Coproporphyrinogen III + Oxygen <=> Protoporphyrinogen IX + 2 CO2 + 2 H2O (R03220, EC 1.3.3.3). Catalysed by coproporphyrinogen III oxidase: C4E04_05060. Alternatively: Coproporphyrinogen III + 2 S-Adenosyl-L-methionine <=> Protoporphyrinogen IX + 2 CO2 + 2 L-Methionine + 2 5'-Deoxyadenosine (R06895, EC 1.3.98.3). Catalysed by oxygen-independent coproporphyrinogen III oxidase: hemN (C4E04_00610), hemN (C4E04_16410).
9. Protoporphyrinogen IX <=> Protoporphyrin. Protoporphyrinogen IX + 3 Acceptor <=> Protoporphyrin + 3 Reduced acceptor (R12605, EC 1.3.99.-). Catalysed by protoporphyrinogen IX oxidase: hemJ (C4E04_20510).
10. Protoporphyrin <=> Heme. Protoporphyrin + Fe2+ <=> Heme + 2 H+ (R00310, EC 4.98.1.1). Catalysed by protoporphyrin/coproporphyrin ferrochelatase: C4E04_17535.

Reaction sequence 48 (genes listed for only part of it):
1. 5-Phospho-alpha-D-ribose 1-diphosphate <=> 1-(5-Phospho-D-ribosyl)-ATP. 1-(5-Phospho-D-ribosyl)-ATP + Diphosphate <=> ATP + 5-Phospho-alpha-D-ribose 1-diphosphate (R01071, EC 2.4.2.17). Catalysed by ATP phosphoribosyltransferase: C4E04_04015; ATP phosphoribosyltransferase regulatory subunit: C4E04_04020.
2. 1-(5-Phospho-D-ribosyl)-ATP <=> Phosphoribosyl-AMP. 1-(5-Phospho-D-ribosyl)-ATP + H2O <=> Phosphoribosyl-AMP + Diphosphate (R04035, EC 3.6.1.31). Catalysed by phosphoribosyl-ATP pyrophosphohydrolase: C4E04_20560.
3. Phosphoribosyl-AMP <=> 5-(5-Phospho-D-ribosylaminoformimino)-1-(5-phosphoribosyl)-imidazole-4-carboxamide. Phosphoribosyl-AMP + H2O <=> 5-(5-Phospho-D-ribosylaminoformimino)-1-(5-phosphoribosyl)-imidazole-4-carboxamide (R04037, EC 3.5.4.19). Catalysed by phosphoribosyl-AMP cyclohydrolase: C4E04_12820.
4. 5-(5-Phospho-D-ribosylaminoformimino)-1-(5-phosphoribosyl)-imidazole-4-carboxamide <=> N-(5'-Phospho-D-1'-ribulosylformimino)-5-amino-1-(5''-phospho-D-ribosyl)-4-imidazolecarboxamide. Reaction R04640. No gene is listed for this step.
5. N-(5'-Phospho-D-1'-ribulosylformimino)-5-amino-1-(5''-phospho-D-ribosyl)-4-imidazolecarboxamide <=> D-erythro-1-(Imidazol-4-yl)glycerol 3-phosphate. N-(5'-Phospho-D-1'-ribulosylformimino)-5-amino-1-(5''-phospho-D-ribosyl)-4-imidazolecarboxamide + L-Glutamine <=> D-erythro-1-(Imidazol-4-yl)glycerol 3-phosphate + 1-(5'-Phosphoribosyl)-5-amino-4-imidazolecarboxamide + L-Glutamate (R04558, EC 4.3.2.10). Catalysed by imidazole glycerol-phosphate synthase subunit HisF: C4E04_20565; imidazole glycerol-phosphate synthase subunit HisH: C4E04_20575.
6. D-erythro-1-(Imidazol-4-yl)glycerol 3-phosphate <=> 3-(Imidazol-4-yl)-2-oxopropyl phosphate. D-erythro-1-(Imidazol-4-yl)glycerol 3-phosphate <=> 3-(Imidazol-4-yl)-2-oxopropyl phosphate + H2O (R03457, EC 4.2.1.19). Catalysed by imidazoleglycerol-phosphate dehydratase: C4E04_20585.
7. 3-(Imidazol-4-yl)-2-oxopropyl phosphate <=> L-Histidinol phosphate. L-Histidinol phosphate + 2-Oxoglutarate <=> 3-(Imidazol-4-yl)-2-oxopropyl phosphate + L-Glutamate (R03243, EC 2.6.1.9). Catalysed by histidinol-phosphate aminotransferase: C4E04_02605.
8. L-Histidinol phosphate <=> L-Histidinol. L-Histidinol phosphate + H2O <=> L-Histidinol + Orthophosphate (R03013, EC 3.1.3.15). Catalysed by histidinol-phosphatase: hisN (C4E04_17470).
9. L-Histidinol <=> L-Histidinal. L-Histidinol + NAD+ <=> L-Histidinal + NADH + H+ (R03012, EC 1.1.1.23). Catalysed by histidinol dehydrogenase: hisD (C4E04_16345).
10. L-Histidinal <=> L-Histidine. L-Histidinal + H2O + NAD+ <=> L-Histidine + NADH + H+ (R01163, EC 1.1.1.23). Catalysed by histidinol dehydrogenase: hisD.

Reaction sequence 49 (genes listed for only part of it):
1. UDP-N-acetyl-alpha-D-glucosamine <=> UDP-3-O-(3-hydroxytetradecanoyl)-N-acetylglucosamine. (3R)-3-Hydroxytetradecanoyl-[acyl-carrier protein] + UDP-N-acetyl-alpha-D-glucosamine <=> Acyl-carrier protein + UDP-3-O-(3-hydroxytetradecanoyl)-N-acetylglucosamine (R04567, EC 2.3.1.129). Catalysed by UDP-N-acetylglucosamine acyltransferase: C4E04_09430.
2. UDP-3-O-(3-hydroxytetradecanoyl)-N-acetylglucosamine <=> UDP-3-O-(3-hydroxytetradecanoyl)-D-glucosamine. UDP-3-O-(3-hydroxytetradecanoyl)-N-acetylglucosamine + H2O <=> UDP-3-O-(3-hydroxytetradecanoyl)-D-glucosamine + Acetate (R04587, EC 3.5.1.108). Catalysed by UDP-3-O-[3-hydroxymyristoyl] N-acetylglucosamine deacetylase: C4E04_06605.
3. UDP-3-O-(3-hydroxytetradecanoyl)-D-glucosamine <=> UDP-2,3-bis(3-hydroxytetradecanoyl)glucosamine. UDP-3-O-(3-hydroxytetradecanoyl)-D-glucosamine + (3R)-3-Hydroxytetradecanoyl-[acyl-carrier protein] <=> UDP-2,3-bis(3-hydroxytetradecanoyl)glucosamine + Acyl-carrier protein (R04550, EC 2.3.1.191). Catalysed by UDP-3-O-[3-hydroxymyristoyl] glucosamine N-acyltransferase: lpxD (C4E04_09420).
4. UDP-2,3-bis(3-hydroxytetradecanoyl)glucosamine <=> Lipid X. UDP-2,3-bis(3-hydroxytetradecanoyl)glucosamine + H2O <=> UMP + Lipid X (R04549, EC 3.6.1.54). Catalysed by UDP-2,3-diacylglucosamine hydrolase: C4E04_09435.
5. UDP-2,3-bis(3-hydroxytetradecanoyl)glucosamine + Lipid X <=> Lipid A disaccharide. UDP-2,3-bis(3-hydroxytetradecanoyl)glucosamine + Lipid X <=> UDP + Lipid A disaccharide (R04606, EC 2.4.1.182). Catalysed by lipid-A-disaccharide synthase: lpxB (C4E04_09440).
6. Lipid A disaccharide <=> 2,3,2'3'-Tetrakis(3-hydroxytetradecanoyl)-D-glucosaminyl-1,6-beta-D-glucosamine 1,4'-bisphosphate. ATP + Lipid A disaccharide <=> ADP + 2,3,2'3'-Tetrakis(3-hydroxytetradecanoyl)-D-glucosaminyl-1,6-beta-D-glucosamine 1,4'-bisphosphate (R04657, EC 2.7.1.130). Catalysed by tetraacyldisaccharide 4'-kinase: C4E04_15205.
7. 2,3,2'3'-Tetrakis(3-hydroxytetradecanoyl)-D-glucosaminyl-1,6-beta-D-glucosamine 1,4'-bisphosphate <=> 3-Deoxy-D-manno-octulosonyl-lipid IV(A). 2,3,2'3'-Tetrakis(3-hydroxytetradecanoyl)-D-glucosaminyl-1,6-beta-D-glucosamine 1,4'-bisphosphate + CMP-3-deoxy-D-manno-octulosonate <=> 3-Deoxy-D-manno-octulosonyl-lipid IV(A) + CMP (R04658, EC 2.4.99.12). Catalysed by 3-deoxy-D-manno-octulosonic-acid transferase: C4E04_15200.
8. 3-Deoxy-D-manno-octulosonyl-lipid IV(A) <=> KDO2-lipid IVA. 3-Deoxy-D-manno-octulosonyl-lipid IV(A) + CMP-3-deoxy-D-manno-octulosonate <=> KDO2-lipid IVA + CMP (R05074, EC 2.4.99.13). Catalysed by 3-deoxy-D-manno-octulosonic-acid transferase: C4E04_15200.
9. KDO2-lipid IVA <=> Lauroyl-KDO2-lipid IV(A). Dodecanoyl-[acyl-carrier protein] + KDO2-lipid IVA <=> Lauroyl-KDO2-lipid IV(A) + Acyl-carrier protein (R05146, EC 2.3.1.241). Catalysed by Kdo2-lipid IVA lauroyltransferase/acyltransferase: C4E04_19705.
10. Lauroyl-KDO2-lipid IV(A) <=> KDO2-lipid A. Reaction R05075. No gene is listed for this step.

Reaction sequence 50 (genes listed for only part of it):
1. Cob(II)yrinate a,c diamide <=> Adenosyl cobyrinate a,c diamide. 2 ATP + 2 Cob(II)yrinate a,c diamide + [Reduced NADPH---hemoprotein reductase] <=> 2 Triphosphate + 2 Adenosyl cobyrinate a,c diamide + [Oxidized NADPH---hemoprotein reductase] (R12184, EC 2.5.1.17). Catalysed by cob(I)alamin adenosyltransferase: C4E04_18175.
2. Adenosyl cobyrinate a,c diamide <=> Adenosyl cobyrinate hexaamide. Adenosyl cobyrinate a,c diamide + 4 L-Glutamine + 4 ATP + 4 H2O <=> Adenosyl cobyrinate hexaamide + 4 L-Glutamate + 4 Orthophosphate + 4 ADP (R05225, EC 6.3.5.10). Catalysed by adenosylcobyric acid synthase: C4E04_16905.
3. Adenosyl cobyrinate hexaamide <=> Adenosyl cobinamide. ATP + Adenosyl cobyrinate hexaamide + (R)-1-Aminopropan-2-ol <=> ADP + Orthophosphate + Adenosyl cobinamide (R07302, EC 6.3.1.10). Catalysed by cobalamin biosynthesis protein CobC: C4E04_16925; adenosylcobinamide-phosphate synthase: cobD (C4E04_16920).
4. Adenosyl cobinamide <=> Adenosyl cobinamide phosphate. Adenosyl cobinamide + ATP <=> Adenosyl cobinamide phosphate + ADP (R05221, EC 2.7.1.156). Catalysed by adenosylcobinamide kinase / adenosylcobinamide-phosphate guanylyltransferase: C4E04_16900. Alternatively: Adenosyl cobinamide + GTP <=> Adenosyl cobinamide phosphate + GDP (R06558, EC 2.7.1.156). Catalysed by adenosylcobinamide kinase / adenosylcobinamide-phosphate guanylyltransferase: C4E04_16900.
- Alternative to steps 3-4: Adenosyl cobyrinate hexaamide <=> Adenosyl cobinamide phosphate. Adenosyl cobyrinate hexaamide + D-1-Aminopropan-2-ol O-phosphate + ATP <=> Adenosyl cobinamide phosphate + ADP + Orthophosphate (R06529, EC 6.3.1.10). Catalysed by cobalamin biosynthesis protein CobC: C4E04_16925; adenosylcobinamide-phosphate synthase: cobD.
5. Adenosyl cobinamide phosphate <=> Adenosine-GDP-cobinamide. Adenosyl cobinamide phosphate + GTP <=> Adenosine-GDP-cobinamide + Diphosphate (R05222, EC 2.7.7.62). Catalysed by adenosylcobinamide kinase / adenosylcobinamide-phosphate guanylyltransferase: C4E04_16900.
6. New starting compound: Dimethylbenzimidazole <=> N1-(5-Phospho-alpha-D-ribosyl)-5,6-dimethylbenzimidazole. Nicotinate D-ribonucleotide + Dimethylbenzimidazole <=> Nicotinate + N1-(5-Phospho-alpha-D-ribosyl)-5,6-dimethylbenzimidazole + H+ (R04148, EC 2.4.2.21). Catalysed by nicotinate-nucleotide--dimethylbenzimidazole phosphoribosyltransferase: cobT (C4E04_13925).
7. N1-(5-Phospho-alpha-D-ribosyl)-5,6-dimethylbenzimidazole <=> alpha-Ribazole. Reaction R04594. No gene is listed for this step.
8. Adenosine-GDP-cobinamide + alpha-Ribazole <=> Cobamide coenzyme. Cobamide coenzyme + GMP <=> Adenosine-GDP-cobinamide + alpha-Ribazole (R05223, EC 2.7.8.26). Catalysed by adenosylcobinamide-GDP ribazoletransferase: cobS (C4E04_13930).

Reaction sequence 51 (genes listed for only part of it):
1. GTP <=> 2,5-Diamino-6-(5-phospho-D-ribosylamino)pyrimidin-4(3H)-one. GTP + 4 H2O <=> Formate + 2,5-Diamino-6-(5-phospho-D-ribosylamino)pyrimidin-4(3H)-one + 2 Orthophosphate (R00425, EC 3.5.4.25). Catalysed by GTP cyclohydrolase II: C4E04_18860; 3,4-dihydroxy 2-butanone 4-phosphate synthase / GTP cyclohydrolase II: ribB (C4E04_06870).
2. 2,5-Diamino-6-(5-phospho-D-ribosylamino)pyrimidin-4(3H)-one <=> 5-Amino-6-(5'-phosphoribosylamino)uracil. 2,5-Diamino-6-(5-phospho-D-ribosylamino)pyrimidin-4(3H)-one + H2O <=> 5-Amino-6-(5'-phosphoribosylamino)uracil + Ammonia (R03459, EC 3.5.4.26). Catalysed by diaminohydroxyphosphoribosylaminopyrimidine deaminase / 5-amino-6-(5-phosphoribosylamino)uracil reductase: ribD (C4E04_09645).
3. 5-Amino-6-(5'-phosphoribosylamino)uracil <=> 5-Amino-6-(5'-phospho-D-ribitylamino)uracil. 5-Amino-6-(5'-phospho-D-ribitylamino)uracil + NADP+ <=> 5-Amino-6-(5'-phosphoribosylamino)uracil + NADPH + H+ (R03458, EC 1.1.1.193). Catalysed by diaminohydroxyphosphoribosylaminopyrimidine deaminase / 5-amino-6-(5-phosphoribosylamino)uracil reductase: ribD.
4. 5-Amino-6-(5'-phospho-D-ribitylamino)uracil <=> 5-Amino-6-(1-D-ribitylamino)uracil. Reaction R07280. No gene is listed for this step.
5. New starting compound: D-Ribulose 5-phosphate <=> L-3,4-Dihydroxybutan-2-one 4-phosphate. D-Ribulose 5-phosphate <=> L-3,4-Dihydroxybutan-2-one 4-phosphate + Formate (R07281, EC 4.1.99.12). Catalysed by 3,4-dihydroxy 2-butanone 4-phosphate synthase / GTP cyclohydrolase II: ribB.
6. 5-Amino-6-(1-D-ribitylamino)uracil + L-3,4-Dihydroxybutan-2-one 4-phosphate <=> 6,7-Dimethyl-8-(D-ribityl)lumazine. 5-Amino-6-(1-D-ribitylamino)uracil + L-3,4-Dihydroxybutan-2-one 4-phosphate <=> 6,7-Dimethyl-8-(D-ribityl)lumazine + 2 H2O + Orthophosphate (R04457, EC 2.5.1.78). Catalysed by 6,7-dimethyl-8-ribityllumazine synthase: C4E04_09655.
7. 6,7-Dimethyl-8-(D-ribityl)lumazine <=> Riboflavin. 2 6,7-Dimethyl-8-(D-ribityl)lumazine <=> Riboflavin + 5-Amino-6-(1-D-ribitylamino)uracil (R00066, EC 2.5.1.9). Catalysed by riboflavin synthase: C4E04_09650.
8. Riboflavin <=> FMN. ATP + Riboflavin <=> ADP + FMN (R00549, EC 2.7.1.26). Catalysed by riboflavin kinase / FMN adenylyltransferase: C4E04_04065.
9. FMN <=> FAD. ATP + FMN <=> Diphosphate + FAD (R00161, EC 2.7.7.2). Catalysed by riboflavin kinase / FMN adenylyltransferase: C4E04_04065.

Reaction sequence 52 (genes listed for only part of it):
1. GTP <=> Formamidopyrimidine nucleoside triphosphate. GTP + H2O <=> Formamidopyrimidine nucleoside triphosphate (R00428, EC 3.5.4.16). Catalysed by GTP cyclohydrolase IA: C4E04_00430, folE (C4E04_12815).
2. Formamidopyrimidine nucleoside triphosphate <=> 2,5-Diaminopyrimidine nucleoside triphosphate. Formamidopyrimidine nucleoside triphosphate + H2O <=> 2,5-Diaminopyrimidine nucleoside triphosphate + Formate (R05046, EC 3.5.4.16). Catalysed by GTP cyclohydrolase IA: C4E04_00430, folE.
3. 2,5-Diaminopyrimidine nucleoside triphosphate <=> 2,5-Diamino-6-(5'-triphosphoryl-3',4'-trihydroxy-2'-oxopentyl)-amino-4-oxopyrimidine (R05048, EC 3.5.4.16). Catalysed by GTP cyclohydrolase IA: C4E04_00430, folE.
4. 2,5-Diamino-6-(5'-triphosphoryl-3',4'-trihydroxy-2'-oxopentyl)-amino-4-oxopyrimidine <=> 7,8-Dihydroneopterin 3'-triphosphate. 7,8-Dihydroneopterin 3'-triphosphate + H2O <=> 2,5-Diamino-6-(5'-triphosphoryl-3',4'-trihydroxy-2'-oxopentyl)-amino-4-oxopyrimidine (R04639, EC 3.5.4.16). Catalysed by GTP cyclohydrolase IA: C4E04_00430, folE.
5. 7,8-Dihydroneopterin 3'-triphosphate <=> Dihydroneopterin phosphate. Reaction R04638. No gene is listed for this step.
6. Dihydroneopterin phosphate <=> 7,8-Dihydroneopterin. Reaction R04621. No gene is listed for this step.
- Alternative to steps 5-6: 7,8-Dihydroneopterin 3'-triphosphate <=> 7,8-Dihydroneopterin. 7,8-Dihydroneopterin 3'-triphosphate + 3 H2O <=> 7,8-Dihydroneopterin + 3 Orthophosphate (R04620, EC 3.1.3.1). Catalysed by alkaline phosphatase D: C4E04_07480.
7. 7,8-Dihydroneopterin <=> 6-(Hydroxymethyl)-7,8-dihydropterin. Reaction R03504. No gene is listed for this step.
8. 6-(Hydroxymethyl)-7,8-dihydropterin <=> 6-Hydroxymethyl-7,8-dihydropterin diphosphate. Reaction R03503. No gene is listed for this step.
9. From the product of step 7: 6-(Hydroxymethyl)-7,8-dihydropterin <=> Dihydropteroate. Reaction R03066. No gene is listed for this step.
10. From the product of step 8: 6-Hydroxymethyl-7,8-dihydropterin diphosphate <=> Dihydropteroate. Reaction R03067. No gene is listed for this step.
11. Dihydropteroate <=> Dihydrofolate. ATP + Dihydropteroate + L-Glutamate <=> ADP + Orthophosphate + Dihydrofolate (R02237, EC 6.3.2.12, 6.3.2.17). Catalysed by dihydrofolate synthase / folylpolyglutamate synthase: C4E04_19505.
12. Dihydrofolate <=> Tetrahydrofolate. Tetrahydrofolate + NAD+ <=> Dihydrofolate + NADH + H+ (R00936, EC 1.5.1.3). Catalysed by dihydrofolate reductase: C4E04_05670. Alternatively: Tetrahydrofolate + NADP+ <=> Dihydrofolate + NADPH + H+ (R00939, EC 1.5.1.3). Catalysed by dihydrofolate reductase: C4E04_05670.

Reaction sequence 53 (genes listed for only part of it):
1. D-Glyceraldehyde 3-phosphate + Pyruvate <=> 1-Deoxy-D-xylulose 5-phosphate. Pyruvate + D-Glyceraldehyde 3-phosphate <=> 1-Deoxy-D-xylulose 5-phosphate + CO2 (R05636, EC 2.2.1.7). Catalysed by 1-deoxy-D-xylulose-5-phosphate synthase: C4E04_14405.
2. 1-Deoxy-D-xylulose 5-phosphate <=> 2-C-Methyl-D-erythritol 4-phosphate. 2-C-Methyl-D-erythritol 4-phosphate + NADP+ <=> 1-Deoxy-D-xylulose 5-phosphate + NADPH + H+ (R05688, EC 1.1.1.267). Catalysed by 1-deoxy-D-xylulose-5-phosphate reductoisomerase: C4E04_09405.
3. 2-C-Methyl-D-erythritol 4-phosphate <=> 4-(Cytidine 5'-diphospho)-2-C-methyl-D-erythritol. 2-C-Methyl-D-erythritol 4-phosphate + CTP <=> 4-(Cytidine 5'-diphospho)-2-C-methyl-D-erythritol + Diphosphate (R05633, EC 2.7.7.60). Catalysed by 2-C-methyl-D-erythritol 4-phosphate cytidylyltransferase / 2-C-methyl-D-erythritol 2,4-cyclodiphosphate synthase: ispDF (C4E04_10630).
4. 4-(Cytidine 5'-diphospho)-2-C-methyl-D-erythritol <=> 2-Phospho-4-(cytidine 5'-diphospho)-2-C-methyl-D-erythritol. 4-(Cytidine 5'-diphospho)-2-C-methyl-D-erythritol + ATP <=> 2-Phospho-4-(cytidine 5'-diphospho)-2-C-methyl-D-erythritol + ADP (R05634, EC 2.7.1.148). Catalysed by 4-diphosphocytidyl-2-C-methyl-D-erythritol kinase: C4E04_05750.
5. 2-Phospho-4-(cytidine 5'-diphospho)-2-C-methyl-D-erythritol <=> 2-C-Methyl-D-erythritol 2,4-cyclodiphosphate. 2-Phospho-4-(cytidine 5'-diphospho)-2-C-methyl-D-erythritol <=> 2-C-Methyl-D-erythritol 2,4-cyclodiphosphate + CMP (R05637, EC 4.6.1.12). Catalysed by 2-C-methyl-D-erythritol 4-phosphate cytidylyltransferase / 2-C-methyl-D-erythritol 2,4-cyclodiphosphate synthase: ispDF.
6. 2-C-Methyl-D-erythritol 2,4-cyclodiphosphate <=> 1-Hydroxy-2-methyl-2-butenyl 4-diphosphate. 2-C-Methyl-D-erythritol 2,4-cyclodiphosphate + 2 Reduced ferredoxin <=> 1-Hydroxy-2-methyl-2-butenyl 4-diphosphate + H2O + 2 Oxidized ferredoxin (R08689, EC 1.17.7.1). Catalysed by (E)-4-hydroxy-3-methylbut-2-enyl-diphosphate synthase: ispG (C4E04_02945). Alternatively: 1-Hydroxy-2-methyl-2-butenyl 4-diphosphate + H2O + Oxidized flavodoxin <=> 2-C-Methyl-D-erythritol 2,4-cyclodiphosphate + Reduced flavodoxin (R10859, EC 1.17.7.3). Catalysed by (E)-4-hydroxy-3-methylbut-2-enyl-diphosphate synthase: ispG.
7. 1-Hydroxy-2-methyl-2-butenyl 4-diphosphate <=> Isopentenyl diphosphate. 1-Hydroxy-2-methyl-2-butenyl 4-diphosphate + 2 Reduced ferredoxin + 2 H+ <=> Isopentenyl diphosphate + 2 Oxidized ferredoxin + H2O (R05884, EC 1.17.7.4). Catalysed by 4-hydroxy-3-methylbut-2-en-1-yl diphosphate reductase: C4E04_14885.
8. Isopentenyl diphosphate <=> Dimethylallyl diphosphate. Reaction R01123. No gene is listed for this step.

Reaction sequence 54 (genes listed for only part of it):
1. Malonyl-[acyl-carrier protein] <=> Malonyl-[acp] methyl ester. Reaction R09543. No gene is listed for this step.
2. Malonyl-[acp] methyl ester <=> 3-Ketoglutaryl-[acp] methyl ester. Malonyl-[acp] methyl ester + Malonyl-[acyl-carrier protein] <=> 3-Ketoglutaryl-[acp] methyl ester + CO2 + Acyl-carrier protein (R10115, EC 2.3.1.179, 2.3.1.41). Catalysed by 3-oxoacyl-[acyl-carrier-protein] synthase I: C4E04_20260; 3-oxoacyl-[acyl-carrier-protein] synthase II: fabF, C4E04_19740, C4E04_19745.
3. 3-Ketoglutaryl-[acp] methyl ester <=> 3-Hydroxyglutaryl-[acp] methyl ester. 3-Ketoglutaryl-[acp] methyl ester + NADPH + H+ <=> 3-Hydroxyglutaryl-[acp] methyl ester + NADP+ (R10116, EC 1.1.1.100). Catalysed by 3-oxoacyl-[acyl-carrier protein] reductase: C4E04_03200, C4E04_07315, C4E04_07790, fabG, C4E04_19735.
4. 3-Hydroxyglutaryl-[acp] methyl ester <=> Enoylglutaryl-[acp] methyl ester. 3-Hydroxyglutaryl-[acp] methyl ester <=> Enoylglutaryl-[acp] methyl ester + H2O (R10117, EC 4.2.1.59). Catalysed by 3-hydroxyacyl-[acyl-carrier-protein] dehydratase: fabZ, C4E04_19750.
5. Enoylglutaryl-[acp] methyl ester <=> Glutaryl-[acp] methyl ester. Enoylglutaryl-[acp] methyl ester + NADPH + H+ <=> Glutaryl-[acp] methyl ester + NADP+ (R10118, EC 1.3.1.10). Catalysed by enoyl-[acyl-carrier protein] reductase I: C4E04_01095, C4E04_06845, C4E04_20270.

This pathway is Metabolic pathways - Microvirga sp. 17 mud 1-3.
KEGG pathway miv01100
